Valine, leucine and isoleucine biosynthesis in Dialister sp. Marseille-P5638 & CAG:357 (metagenomic species pangenome msp_0215)
Subsystem of Gut microbiome atlas model msp_0215, a genome-scale metabolic model of Dialister sp. Marseille-P5638 & CAG:357 (metagenomic species pangenome msp_0215). It holds 8 reactions.
The model file names no subsystems; reactions are grouped by the subsystem or pathway that their identifiers have in BiGG, VMH, KEGG or MetaCyc, so a group may be only a fragment of its pathway.

1. rxn00735, EC 1.1.1.85
   NADH + CO2 + 2-Oxobutyrate ⇌ NAD + D-erythro-3-Methylmalate  (cytosol)

2. rxn02751
   H2O + Citraconate ⇌ D-erythro-3-Methylmalate  (cytosol)

3. 3-Carboxy-3-hydroxy-4-methylpentanoate 3-methyl-2-oxobutanoate-lyase, EC 2.3.3.13, 4.1.3.12
   H2O + Acetyl-CoA + 3-Methyl-2-oxobutanoate → CoA + H+ + 2-Isopropylmalate  (cytosol)

4. 2-Isopropylmalate hydro-lyase, EC 4.2.1.33
   2-Isopropylmalate ⇌ H2O + 2-Isopropylmaleate  (cytosol)

5. 3-Isopropylmalate hydro-lyase, EC 4.2.1.33
   3-Isopropylmalate ⇌ H2O + 2-Isopropylmaleate  (cytosol)

6. (R)-2-Methylmalate hydro-lyase, EC 4.2.1.35
   D-Citramalate ⇌ H2O + Citraconate  (cytosol)

7. 3-Isopropylmalate:NAD+ oxidoreductase, EC 1.1.1.85
   NAD + 3-Isopropylmalate ⇌ NADH + H+ + 2-isopropyl-3-oxosuccinate  (cytosol)

8. 2-aceto-2-hydroxybutanoate synthase, EC 4.1.3.18
   Pyruvate + H+ + 2-Oxobutyrate → CO2 + 2-Aceto-2-hydroxybutanoate  (cytosol)